# Cationic antimicrobial peptide (CAMP) resistance - Campylobacter jejuni subsp. jejuni 00-6200
KEGG pathway cjw01503
Organism: Campylobacter jejuni subsp. jejuni 00-6200 (Prokaryotes > Bacteria > Campylobacterota > Campylobacter)
Projected from a reference pathway through KEGG orthologs, so not all of it need apply to this organism.
Class: Human Diseases > Drug resistance: antimicrobial

Interactions and regulation (reference wiring, genes placed by orthology)
- Key: -> activation, -| inhibition, => induced expression, =| repressed expression, --- binding, -+- dissociation, ..> indirect effect, -/- lost interaction, ... state change.
- PJ18_01780 [acrA]/PJ18_05110 [acrA] --- PJ18_01775 [acrB]/PJ18_05115 [acrB]
- the complex of PJ18_01780 [acrA]/PJ18_05110 [acrA] + PJ18_01775 [acrB]/PJ18_05115 [acrB] --- PJ18_05105 [tolC]
- PJ18_01320 [lpxA] -> KDO2-lipid A

Genes
- PJ18_00760: sulfatase [K03760; EC 2.7.8.43]
- PJ18_06280: N-acetylmuramoyl-L-alanine amidase [K01448; EC 3.5.1.28]
- PJ18_06075: serine protease [K04771; EC 3.4.21.107]
- PJ18_01780: hemolysin D [K03585]
- PJ18_05110: hemolysin D [K03585]
- PJ18_01775: RND transporter [K18138]
- PJ18_05115: multidrug transporter [K18138]
- PJ18_05105: multidrug transporter [K12340]
- PJ18_01320: UDP-N-acetylglucosamine acyltransferase [K00677; EC 2.3.1.129]
